One subsystem of KBase model GCF_000092225.1, a genome-scale metabolic model of Tsukamurella paurometabola DSM 20162: 5 reactions and 7 genes.
The model file names no subsystems; reactions are grouped by the subsystem or pathway that their identifiers have in BiGG, VMH, KEGG or MetaCyc, so a group may be only a fragment of its pathway.

1. ATP:D-tagatose-6-phosphate 1-phosphotransferase, EC 2.7.1.11, 2.7.1.144, 2.7.1.56
   ATP + D-Tagatose 6-phosphate <-> ADP + H+ + D-Tagatose 1,6-biphosphate  (cytosol)
   Genes: TPAU_RS00935 or TPAU_RS14380

2. UDPglucose 4-epimerase, EC 5.1.3.2
   UDP-glucose <-> UDP-galactose  (cytosol)
   Genes: TPAU_RS09160 and TPAU_RS00360

3. UDP-D-galactopyranose furanomutase, EC 5.4.99.9
   UDP-galactose <-> UDP-D-galacto-1,4-furanose  (cytosol)
   Genes: TPAU_RS00815

4. UTP:alpha-D-galactose-1-phosphate uridylyltransferase, EC 2.7.7.10
   UTP + D-Galactose 1-phosphate <-> PPi + UDP-galactose  (cytosol)
   Genes: TPAU_RS04970

5. ATP:D-galactose 1-phosphotransferase, EC 2.7.1.6
   ATP + Galactose <-> ADP + H+ + D-Galactose 1-phosphate  (cytosol)
   Genes: TPAU_RS04975

Genes: TPAU_RS00935, TPAU_RS14380, TPAU_RS09160, TPAU_RS00360, TPAU_RS00815, TPAU_RS04970, TPAU_RS04975

Subsystem: Galactose metabolism